One subsystem of Roseibacterium-elongatum (paromita98/RECONSTRUCTION-OF-GENOME-SCALE-METABOLIC-MODEL), a genome-scale metabolic model of Roseicyclus elongatus: 15 reactions and 1 gene.

1. cellobiose glucohydrolase, EC 3.2.1.21
   H2O + CELB -> 2 beta-D-Glucose  (cytosol)
   Genes: NZ_CP004372_1_2945859_2946878

2. cellobiose glucohydrolase, EC 3.2.1.21
   H2O + CELB -> 2 D-Glucose  (cytosol)
   Genes: NZ_CP004372_1_2945859_2946878

3. beta-glucosidase (methyl-alpha-D-glucoside), EC 3.2.1.21
   H2O + alpha-Methyl-D-glucoside <-> D-Glucose + Methanol  (cytosol)
   Genes: NZ_CP004372_1_2945859_2946878

4. beta-glucosidase, EC 3.2.1.21
   H2O + beta-Methylglucoside <-> D-Glucose + Methanol  (cytosol)
   Genes: NZ_CP004372_1_2945859_2946878

5. beta-D-Glucosyl-2-coumarinate glucohydrolase, EC 3.2.1.21
   H2O + beta-D-Glucosyl-2-coumarinate -> D-Glucose + 2-Coumarinate  (cytosol)
   Genes: NZ_CP004372_1_2945859_2946878

6. D-Glucoside glucohydrolase, EC 3.2.1.21
   H2O + D-Glucoside -> D-Glucose + ROH  (cytosol)
   Genes: NZ_CP004372_1_2945859_2946878

7. Cyanoglycoside glucohydrolase, EC 3.2.1.21
   H2O + Cyanoglycoside -> D-Glucose + Cyanohydrin  (cytosol)
   Genes: NZ_CP004372_1_2945859_2946878

8. cellobiose glucohydrolase, EC 3.2.1.21
   H2O + beta-Cellobiose -> 2 beta-D-Glucose  (cytosol)
   Genes: NZ_CP004372_1_2945859_2946878

9. cellobiose glucohydrolase, EC 3.2.1.21
   H2O + alpha-Cellobiose -> 2 ALPHA-D-GLUCOSE  (cytosol)
   Genes: NZ_CP004372_1_2945859_2946878

10. Cyanoglycoside glucohydrolase, EC 3.2.1.21
   H2O + Cyanoglycoside -> beta-D-Glucose + Cyanohydrin  (cytosol)
   Genes: NZ_CP004372_1_2945859_2946878

11. Cyanoglycoside glucohydrolase, EC 3.2.1.21
   H2O + Cyanoglycoside -> Cyanohydrin + ALPHA-D-GLUCOSE  (cytosol)
   Genes: NZ_CP004372_1_2945859_2946878

12. beta-D-Glucosyl-2-coumarinate glucohydrolase, EC 3.2.1.21
   H2O + beta-D-Glucosyl-2-coumarinate -> beta-D-Glucose + 2-Coumarinate  (cytosol)
   Genes: NZ_CP004372_1_2945859_2946878

13. beta-D-Glucosyl-2-coumarinate glucohydrolase, EC 3.2.1.21
   H2O + beta-D-Glucosyl-2-coumarinate -> 2-Coumarinate + ALPHA-D-GLUCOSE  (cytosol)
   Genes: NZ_CP004372_1_2945859_2946878

14. 1,4-beta-D-Glucan glucohydrolase, EC 3.2.1.21
   H2O + Cellulose -> beta-D-Glucose  (cytosol)
   Genes: NZ_CP004372_1_2945859_2946878

15. Extracellular cellulose degradation, EC 3.2.1.21
   499 H2O + Cellulose-e0 -> 500 D-Glucose  (extracellular space)
   Genes: NZ_CP004372_1_2945859_2946878

Subsystem: linamarin degradation